One subsystem of 1549855.20 (emmamglass/ProbioticsAndWomensHealth), a genome-scale metabolic model of Haematospirillum jordaniae: 6 reactions and 16 genes.
The model file names no subsystems; reactions are grouped by the subsystem or pathway that their identifiers have in BiGG, VMH, KEGG or MetaCyc, so a group may be only a fragment of its pathway.
Gene identifiers with a prefix, such as cdq:BOQ54_18705, appear to be sequence matches in KEGG and can belong to other species.

1. ATP:selenate adenylyltransferase, EC 2.7.7.4
   Selenate + ATP <=> PPi + Adenylylselenate  (cytosol)
   Genes: cdq:BOQ54_18705 or cad:Curi_c25190 or rpe:RPE_1761 or nio:NITINOP_1277 or nha:Nham_3564 or tmo:TMO_0687

2. 5-methyltetrahydropteroyltri-L-glutamate:L-selenohomocysteine Se-methyltransferase, EC 2.1.1.13, 2.1.1.14
   5-Methyltetrahydropteroyltri-L-glutamate + Selenohomocysteine <=> Tetrahydropteroyltri-L-glutamate + Selenomethionine  (cytosol)
   Genes: hjo:AY555_01165 or hjo:AY555_09885 or daa:AKL17_2636

3. Selenomethionine methanethiol-lyase (deaminating), EC 4.4.1.1, 4.4.1.11
   Selenomethionine + H2O <=> Methaneselenol + NH3 + 2-Oxobutyrate  (cytosol)
   Genes: hjo:AY555_00315 or hjo:AY555_08790

4. methaneselenol:NADP+ oxidoreductase, EC 1.8.1.9
   Methylselenic acid + 2 NADPH + 3 H+ <=> Methaneselenol + 2 H2O + 2 NADP  (cytosol)
   Genes: hjo:AY555_01315 or ipo:Ilyop_2474 or msp:Mspyr1_52030 or hjo:AY555_04130 or acti:UA75_19430

5. Se-methyl-L-selenocysteine methaneselenol-lyase (deaminating; pyruvate-forming), EC 4.4.1.16
   H2O + Se-Methylselenocysteine <=> NH3 + Pyruvate + Methaneselenol  (cytosol)
   Genes: hjo:AY555_08790

6. Hydrogen selenide:NADP+ oxidoreductase, EC 1.8.1.-, 1.8.1.9
   Selenite + 3 NADPH + 4 H+ <=> Selenide + 3 H2O + 3 NADP  (cytosol)
   Genes: hjo:AY555_01315 or ipo:Ilyop_2474 or msp:Mspyr1_52030 or hjo:AY555_04130 or acti:UA75_19430

Subsystem: Selenocompound metabolism